Organism: Rattus norvegicus
Category: Metabolic

Description
A triglyceride (TG, triacylglycerol, TAG, or triacylglyceride) is an ester derived from glycerol and three fatty acids. Triglycerides are the main constituents of body fat in humans and other animals, as well as vegetable fat. They are also present in the blood to enable the bidirectional transference of adipose fat and blood glucose from the liver, and are a major component of human skin oils (Wikipedia). De novo biosynthesis of triglycerides is also known as the phosphatidic acid pathway, and it is mainly associated with the liver and adipose tissue. All membrane-localized enzymes are coloured dark green in the image. First, dihydroxyacetone phosphate (or glycerone phosphate) from glycolysis is used by the cytosolic enzyme glycerol-3-phosphate dehydrogenase [NAD(+)] to synthesize sn-glycerol 3-phosphate. Second, the mitochondrial outer membrane enzyme glycerol-3-phosphate acyltransferase esterifies an acyl-group to the sn-1 position of sn-glycerol 3-phosphate to form 1-acyl-sn-glycerol 3-phosphate (lysophosphatidic acid or LPA). The next three steps are localized to the endoplasmic reticulum membrane. The enzyme 1-acyl-sn-glycerol-3-phosphate acyltransferase converts LPA into phosphatidic acid (1,2-diacyl-sn-glycerol 3-phosphate) by esterifying an acyl-group to the sn-2 position of the glycerol backbone. Next, magnesium-dependent phosphatidate phosphatase catalyzes the conversion of phosphatidic acid into diacylglycerol. Last, the enzyme diacylglycerol O-acyltransferase synthesizes triacylglycerol from diacylglycerol and a fatty acyl-CoA.

Proteins
Glycerol-3-phosphate dehydrogenase [NAD(+)] (Gpd1l, D3ZAP9); Glycerol-3-phosphate acyltransferase 2, mitochondrial (Gpat2, D3ZI76); 1-acylglycerol-3-phosphate O-acyltransferase 1; Lipin 2; Diacylglycerol O-acyltransferase 1 (Dgat1, Q9ERM3)

Metabolites
Coenzyme A; DG(21:0/i-20:0/0:0); Dihydroxyacetone phosphate; Glycerol 3-phosphate; Heneicosanoyl-CoA; Hydrogen Ion; Isoeicosanoyl-CoA; Isotetracosanoyl-CoA; LPA(21:0/0:0); NAD; NADH; PA(21:0/i-20:0); Phosphate; TG(21:0/i-20:0/i-24:0); Water

Reactions and transport
1. NADH + Dihydroxyacetone phosphate + Hydrogen Ion => NAD + Glycerol 3-phosphate; enzyme: Glycerol-3-phosphate dehydrogenase [NAD(+)], cytoplasmic (Gpd1l)
2. Heneicosanoyl-CoA + Glycerol 3-phosphate => Coenzyme A + LPA(21:0/0:0); enzyme: Glycerol-3-phosphate acyltransferase 2, mitochondrial (Gpat2)
3. Transport: LPA(21:0/0:0) [Mitochondrial Outer Membrane] => LPA(21:0/0:0) [Endoplasmic Reticulum Membrane]
4. LPA(21:0/0:0) + Isoeicosanoyl-CoA => Coenzyme A + PA(21:0/i-20:0); enzyme: 1-acylglycerol-3-phosphate O-acyltransferase 1
5. Water + PA(21:0/i-20:0) => DG(21:0/i-20:0/0:0) + Phosphate; enzyme: Lipin 2
6. Isotetracosanoyl-CoA + DG(21:0/i-20:0/0:0) => Coenzyme A + TG(21:0/i-20:0/i-24:0); enzyme: Diacylglycerol O-acyltransferase (Dgat1)

Linked pathways
Glycolysis via Dihydroxyacetone phosphate

Pathway: De Novo Triacylglycerol Biosynthesis TG(21:0/i-20:0/i-24:0) (SMP0106046, PW107087)